Cardiolipin Biosynthesis CL(i-13:0/i-18:0/a-21:0/a-25:0) (SMP0058920, PW059854)

Organism: Homo sapiens
Category: Disease

Summary:
Cardiolipin (CL) is an important component of the inner mitochondrial membrane where it constitutes about 20% of the total lipid composition. It is essential for the optimal function of numerous enzymes that are involved in mitochondrial energy metabolism. (Wikipedia) Cardiolipin biosynthesis occurs mainly in the mitochondria, but there also exists an alternative synthesis route for CDP-diacylglycerol that takes place in the endoplasmic reticulum. This second route may supplement this pathway. All membrane-localized enzymes are coloured dark green in the image. First, dihydroxyacetone phosphate (or glycerone phosphate) from glycolysis is used by the cytosolic enzyme glycerol-3-phosphate dehydrogenase [NAD(+)] to synthesize sn-glycerol 3-phosphate. Second, the mitochondrial outer membrane enzyme glycerol-3-phosphate acyltransferase esterifies an acyl-group to the sn-1 position of sn-glycerol 3-phosphate to form 1-acyl-sn-glycerol 3-phosphate (lysophosphatidic acid or LPA). Third, the enzyme 1-acyl-sn-glycerol-3-phosphate acyltransferase converts LPA into phosphatidic acid (PA or 1,2-diacyl-sn-glycerol 3-phosphate) by esterifying an acyl-group to the sn-2 position of the glycerol backbone. PA is then transferred to the inner mitochondrial membrane to continue cardiolipin synthesis. Fourth, magnesium-dependent phosphatidate cytidylyltransferase catalyzes the conversion of PA into CDP-diacylglycerol. Fifth, CDP-diacylglycerol--glycerol-3-phosphate 3-phosphatidyltransferase synthesizes phosphatidylglycerophosphate (PGP). Sixth, phosphatidylglycerophosphatase and protein-tyrosine phosphatase dephosphorylates PGP to form phosphatidylglycerol (PG). Last, cardiolipin synthase catalyzes the synthesis of cardiolipin by transferring a phosphatidyl group from a second CDP-diacylglycerol to PG. It requires a divalent metal cation cofactor. Newly synthesized cardiolipins undergo remodeling, a process carried out by the enzyme tafazzin. A mutated tafazzin gene disrupts this post-synthetic remodeling and causes Barth syndrome (BTHS), an X-linked human disease (PMID: 16973164). BTHS patients seem to lack acyl specificity and consequently, many potential cardiolipin species can exist (PMID: 16226238).

Reactions and transport:
1. NADH + Dihydroxyacetone phosphate + Hydrogen Ion => NAD + Glycerol 3-phosphate; catalyst: Glycerol-3-phosphate dehydrogenase [NAD(+)], cytoplasmic (GPD1)
2. Isotridecanoyl-CoA + Glycerol 3-phosphate => Coenzyme A + LPA(i-13:0/0:0); catalyst: Glycerol-3-phosphate acyltransferase 1, mitochondrial (GPAM)
3. LPA(i-13:0/0:0) + Isooctadecanoyl-CoA => Coenzyme A + PA(i-13:0/i-18:0); catalyst: 1-acyl-sn-glycerol-3-phosphate acyltransferase epsilon (AGPAT5)
4. Cytidine triphosphate + PA(i-13:0/i-18:0) => CDP-DG(i-13:0/i-18:0) + Pyrophosphate; catalyst: Phosphatidate cytidylyltransferase 2 (CDS2); EC 2.7.7.41
5. CDP-DG(i-13:0/i-18:0) + Glycerol 3-phosphate => Cytidine monophosphate + PGP(i-13:0/i-18:0); catalyst: CDP-diacylglycerol--glycerol-3-phosphate 3-phosphatidyltransferase, mitochondrial (PGS1); EC 2.7.8.5
6. PGP(i-13:0/i-18:0) + Water => PG(i-13:0/i-18:0) + Phosphate; catalyst: Phosphatidylglycerophosphatase and protein-tyrosine phosphatase 1 (PTPMT1)
7. PG(i-13:0/i-18:0) + CDP-DG(a-21:0/a-25:0) => Cytidine monophosphate + CL(i-13:0/i-18:0/a-21:0/a-25:0); catalyst: Cardiolipin synthase (CRLS1)

Linked pathways:
Glycolysis via Dihydroxyacetone phosphate

Proteins:
Phosphatidate cytidylyltransferase 2 (CDS2, O95674); Cardiolipin synthase (CRLS1, Q9UJA2); CDP-diacylglycerol--glycerol-3-phosphate 3-phosphatidyltransferase, mitochondrial (PGS1, Q32NB8); Glycerol-3-phosphate acyltransferase 1, mitochondrial (GPAM, Q9HCL2); Glycerol-3-phosphate dehydrogenase [NAD(+)], cytoplasmic (GPD1, P21695); Phosphatidylglycerophosphatase and protein-tyrosine phosphatase 1 (PTPMT1, Q8WUK0); 1-acyl-sn-glycerol-3-phosphate acyltransferase epsilon (AGPAT5, Q9NUQ2)

Metabolites:
CDP-DG(a-21:0/a-25:0); CDP-DG(i-13:0/i-18:0); CL(i-13:0/i-18:0/a-21:0/a-25:0); Coenzyme A; Cytidine monophosphate; Cytidine triphosphate; Dihydroxyacetone phosphate; Glycerol 3-phosphate; Hydrogen Ion; Isooctadecanoyl-CoA; Isotridecanoyl-CoA; LPA(i-13:0/0:0); NAD; NADH; PA(i-13:0/i-18:0); PG(i-13:0/i-18:0); PGP(i-13:0/i-18:0); Phosphate; Pyrophosphate; Water

References:
PMID 16678169, PMID 21173190, PMID 22409430, PMID 18238778, PMID 16460752, PMID 24549054, PMID 7772607, PMID 14702039, PMID 17974005